Membrane Lipid Metabolism in Thermus scotoductus SA 01
Subsystem of EMBL GEMs Thermus scotoductus SA 01, a genome-scale metabolic model of Thermus scotoductus SA 01. It holds 50 reactions and 24 genes.
The model file names no subsystems; reactions are grouped by the subsystem or pathway that their identifiers have in BiGG, VMH, KEGG or MetaCyc, so a group may be only a fragment of its pathway.

- 3-Oxooctadecanoyl-CoA + CoA ⇌ Acetyl-CoA + Palmitoyl-CoA (n-C16:0CoA) in the cytosol. Acetyl-CoA acyltransferase (hexadecanoyl-CoA), (r), no gene assigned.
- 2 Acetyl-CoA ⇌ Acetoacetyl-CoA + CoA in the cytosol. Acetyl-CoA C-acetyltransferase (EC 2.3.1.9), encoded by WP_015716681.1 or WP_015717164.1.
- Acetoacetyl-CoA + H+ + NADH ⇌ (S)-3-Hydroxybutanoyl-CoA + NAD+ in the cytosol. 3-hydroxyacyl-CoA dehydrogenase (acetoacetyl-CoA) (EC 1.1.1.35), encoded by WP_015716710.1.
- (S)-3-Hydroxybutanoyl-CoA ⇌ Crotonoyl-CoA + H2O in the cytosol. 3-hydroxyacyl-CoA dehydratase (3-hydroxybutanoyl-CoA) (EC 4.2.1.55), encoded by WP_015716190.1 or WP_015716466.1 or WP_015716732.1.
- Butanoyl-CoA + FAD ⇌ Crotonoyl-CoA + FADH2 in the cytosol. Acyl-CoA dehydrogenase (butanoyl-CoA) (EC 1.3.99.3), encoded by WP_015716113.1 or WP_026328918.1 or WP_049775661.1.
- (S)-3-Hydroxybutanoyl-CoA + NAD+ → Acetoacetyl-CoA + H+ + NADH in the cytosol. 3-hydroxyacyl-CoA dehydrogenase (acetoacetyl-CoA) (EC 1.1.1.35), encoded by WP_015716801.1.
- Acetyl-CoA + Butanoyl-CoA ⇌ 3-Oxohexanoyl-CoA + CoA in the cytosol. Acetyl-CoA C-acyltransferase (butanoyl-CoA) (r) (EC 2.3.1.9), encoded by WP_015717212.1.
- 3-Oxohexanoyl-CoA + H+ + NADH ⇌ (S)-3-Hydroxyhexanoyl-CoA + NAD+ in the cytosol. 3-hydroxyacyl-CoA dehydrogenase (3-oxohexanoyl-CoA) (EC 1.1.1.35), encoded by WP_015716710.1 or WP_015717213.1.
- (S)-3-Hydroxyhexanoyl-CoA ⇌ H2O + Trans-Hex-2-enoyl-CoA in the cytosol. 3-hydroxyacyl-CoA dehydratase (3-hydroxyhexanoyl-CoA) (EC 4.2.1.74), encoded by WP_015716190.1 or WP_015716466.1.
- FAD + Hexanoyl-CoA (n-C6:0CoA) ⇌ FADH2 + Trans-Hex-2-enoyl-CoA in the cytosol. Acyl-CoA dehydrogenase (hexanoyl-CoA) (EC 1.3.99.3), encoded by WP_015716113.1 or WP_026328918.1 or WP_049775661.1.
- (S)-3-Hydroxyhexanoyl-CoA + NAD+ → 3-Oxohexanoyl-CoA + H+ + NADH in the cytosol. 3-hydroxyacyl-CoA dehydrogenase (3-oxohexanoyl-CoA) (EC 1.1.1.35), encoded by WP_015716801.1.
- Acetyl-CoA + Hexanoyl-CoA (n-C6:0CoA) ⇌ 3-Oxooctanoyl-CoA + CoA in the cytosol. Acetyl-CoA C-acyltransferase (hexanoyl-CoA) (r) (EC 2.3.1.9), encoded by WP_015717212.1.
- 3-Oxooctanoyl-CoA + H+ + NADH ⇌ (S)-3-Hydroxyoctanoyl-CoA + NAD+ in the cytosol. 3-hydroxyacyl-CoA dehydrogenase (3-oxooctanoyl-CoA) (EC 1.1.1.35), encoded by WP_015716710.1 or WP_015717213.1.
- (S)-3-Hydroxyoctanoyl-CoA ⇌ H2O + Trans-Oct-2-enoyl-CoA in the cytosol. 3-hydroxyacyl-CoA dehydratase (3-hydroxyoctanoyl-CoA) (EC 4.2.1.74), encoded by WP_015716190.1 or WP_015716466.1.
- FAD + Octanoyl-CoA (n-C8:0CoA) ⇌ FADH2 + Trans-Oct-2-enoyl-CoA in the cytosol. Acyl-CoA dehydrogenase (octanoyl-CoA) (EC 1.3.99.3), encoded by WP_026328918.1 or WP_049775661.1.
- (S)-3-Hydroxyoctanoyl-CoA + NAD+ → 3-Oxooctanoyl-CoA + H+ + NADH in the cytosol. 3-hydroxyacyl-CoA dehydrogenase (3-oxooctanoyl-CoA) (EC 1.1.1.35), encoded by WP_015716801.1.
- Acetyl-CoA + Octanoyl-CoA (n-C8:0CoA) ⇌ 3-Oxodecanoyl-CoA + CoA in the cytosol. Acetyl-CoA C-acyltransferase (octanoyl-CoA) (r) (EC 2.3.1.9), encoded by WP_015717212.1.
- 3-Oxodecanoyl-CoA + H+ + NADH ⇌ (S)-3-Hydroxydecanoyl-CoA + NAD+ in the cytosol. 3-hydroxyacyl-CoA dehydrogenase (3-oxodecanoyl-CoA) (EC 1.1.1.35), encoded by WP_015716710.1 or WP_015717213.1.
- (S)-3-Hydroxydecanoyl-CoA ⇌ Trans-Dec-2-enoyl-CoA + H2O in the cytosol. 3-hydroxyacyl-CoA dehydratase (3-hydroxydecanoyl-CoA) (EC 4.2.1.74), encoded by WP_015716190.1 or WP_015716466.1.
- Decanoyl-CoA (n-C10:0CoA) + FAD ⇌ Trans-Dec-2-enoyl-CoA + FADH2 in the cytosol. Acyl-CoA dehydrogenase (decanoyl-CoA) (EC 1.3.99.3), encoded by WP_026328918.1 or WP_049775661.1.
- (S)-3-Hydroxydecanoyl-CoA + NAD+ → 3-Oxodecanoyl-CoA + H+ + NADH in the cytosol. 3-hydroxyacyl-CoA dehydrogenase (3-oxodecanoyl-CoA) (EC 1.1.1.35), encoded by WP_015716801.1.
- Acetyl-CoA + Tetradecanoyl-CoA (n-C14:0CoA) ⇌ 3-Oxohexadecanoyl-CoA + CoA in the cytosol. Acetyl-CoA C-acyltransferase (tetradecanoyl-CoA) (r) (EC 2.3.1.9), encoded by WP_015717212.1.
- 3-Oxohexadecanoyl-CoA + H+ + NADH ⇌ (S)-3-Hydroxyhexadecanoyl-CoA + NAD+ in the cytosol. 3-hydroxyacyl-CoA dehydrogenase (3-oxohexadecanoyl-CoA) (EC 1.1.1.35), encoded by WP_015716710.1 or WP_015717213.1.
- (S)-3-Hydroxyhexadecanoyl-CoA ⇌ H2O + Trans-Hexadec-2-enoyl-CoA in the cytosol. 3-hydroxyacyl-CoA dehydratase (3-hydroxyhexadecanoyl-CoA) (EC 4.2.1.74), encoded by WP_015716190.1 or WP_015716466.1.
- FAD + Palmitoyl-CoA (n-C16:0CoA) ⇌ FADH2 + Trans-Hexadec-2-enoyl-CoA in the cytosol. Acyl-CoA dehydrogenase (hexadecanoyl-CoA) (EC 1.3.99.3), encoded by WP_026328918.1 or WP_049775661.1.
- Hexadecenoyl-CoA (n-C16:1CoA) ⇌ Trans-Hexadec-2-enoyl-CoA in the cytosol. 3-cis-2-trans-enoyl-CoA isomerase (EC 5.3.3.8), encoded by WP_015716190.1 or WP_015716466.1.
- (S)-3-Hydroxyhexadecanoyl-CoA + NAD+ → 3-Oxohexadecanoyl-CoA + H+ + NADH in the cytosol. 3-hydroxyacyl-CoA dehydrogenase (3-oxohexadecanoyl-CoA) (EC 1.1.1.35), encoded by WP_015716801.1.
- Acetyl-CoA + ATP + Bicarbonate → ADP + H+ + Malonyl-CoA + Phosphate in the cytosol. Acetyl-CoA carboxylase (EC 6.4.1.2), encoded by WP_015716246.1 and WP_015716247.1 and WP_015716880.1 and WP_015716881.1.
- Acyl carrier protein + Malonyl-CoA ⇌ CoA + Malonyl-[acyl-carrier protein] in the cytosol. Malonyl-CoA-ACP transacylase (EC 2.3.1.86), encoded by WP_015716500.1 or (WP_015716498.1 and WP_015716500.1).
- Acetoacetyl-ACP + 14 H+ + 4 Malonyl-[acyl-carrier protein] + 10 NADPH → 4 Acyl carrier protein + 4 CO2 + Dodecanoyl-ACP (n-C12:0ACP) + 5 H2O + 10 NADP+ in the cytosol. Fatty acid biosynthesis (n-C12:0), encoded by WP_015716340.1 and WP_015716497.1 and WP_015718159.1 and WP_015718301.1.
- Acyl carrier protein + Acetyl-CoA ⇌ Acetyl-ACP + CoA in the cytosol. Acetyl-CoA ACP transacylase (EC 2.3.1.86), encoded by WP_015716497.1 or WP_015716501.1 or WP_015716813.1.
- Acetyl-ACP + H+ + Malonyl-[acyl-carrier protein] → Acyl carrier protein + Acetoacetyl-ACP + CO2 in the cytosol. Beta-ketoacyl-ACP synthase (EC 2.3.1.86), encoded by WP_015716497.1 or WP_015716501.1 or WP_015716813.1.
- Acetoacetyl-ACP + 17 H+ + 5 Malonyl-[acyl-carrier protein] + 12 NADPH → 5 Acyl carrier protein + 5 CO2 + 6 H2O + Myristoyl-ACP (n-C14:0ACP) + 12 NADP+ in the cytosol. Fatty acid biosynthesis (n-C14:0), encoded by WP_015716340.1 and WP_015716497.1 and WP_015718159.1 and WP_015718301.1.
- Acetoacetyl-ACP + 20 H+ + 6 Malonyl-[acyl-carrier protein] + 14 NADPH → 6 Acyl carrier protein + 6 CO2 + 7 H2O + 14 NADP+ + Palmitoyl-ACP (n-C16:0ACP) in the cytosol. Fatty acid biosynthesis (n-C16:0), encoded by WP_015716340.1 and WP_015716497.1 and WP_015718159.1 and WP_015718301.1.
- Dodecanoyl-ACP (n-C12:0ACP) + 2 H+ + Malonyl-[acyl-carrier protein] + NADPH → (R)-3-Hydroxytetradecanoyl-[acyl-carrier protein] + Acyl carrier protein + CO2 + NADP+ in the cytosol. 3-hydroxy-myristoyl-ACP synthesis, encoded by WP_015716497.1 and WP_015718159.1.
- Acetyl-CoA + H+ + Malonyl-[acyl-carrier protein] → Acetoacetyl-ACP + CO2 + CoA in the cytosol. Beta-ketoacyl-ACP synthase (2) (EC 2.3.1.180), encoded by WP_015716497.1 or WP_015716501.1 or WP_015716813.1.
- H+ + Malonyl-[acyl-carrier protein] → Acetyl-ACP + CO2 in the cytosol. Malonyl-ACP decarboxylase (EC 4.1.1.87), encoded by WP_015716497.1 or WP_015716501.1 or WP_015716813.1.
- Dodecanoyl-CoA (n-C12:0CoA) + FAD → Trans-Dodec-2-enoyl-CoA + FADH2 in the cytosol. Acyl-CoA dehydrogenase (dodecanoyl-CoA) (EC 1.3.99.3), encoded by WP_026328918.1 or WP_049775661.1.
- (S)-3-Hydroxydodecanoyl-CoA ⇌ Trans-Dodec-2-enoyl-CoA + H2O in the cytosol. 3-hydroxyacyl-CoA dehydratase (3-hydroxydodecanoyl-CoA) (EC 4.2.1.74), encoded by WP_015716190.1 or WP_015716466.1.
- FAD + Tetradecanoyl-CoA (n-C14:0CoA) ⇌ FADH2 + Trans-Tetradec-2-enoyl-CoA in the cytosol. Acyl-CoA dehydrogenase (tetradecanoyl-CoA) (EC 1.3.99.3), encoded by WP_026328918.1 or WP_049775661.1.
- Tetradecenoyl-CoA (n-C14:1CoA) ⇌ Trans-Tetradec-2-enoyl-CoA in the cytosol. 3-cis-2-trans-enoyl-CoA isomerase (EC 5.3.3.8), encoded by WP_015716190.1 or WP_015716466.1.
- (S)-3-Hydroxytetradecanoyl-CoA ⇌ H2O + Trans-Tetradec-2-enoyl-CoA in the cytosol. 3-hydroxyacyl-CoA dehydratase (3-hydroxytetradecanoyl-CoA) (EC 4.2.1.74), encoded by WP_015716190.1 or WP_015716466.1.
- FAD + Stearoyl-CoA (n-C18:0CoA) ⇌ FADH2 + Trans-Octadec-2-enoyl-CoA in the cytosol. Acyl-CoA dehydrogenase (octadecanoyl-CoA), encoded by WP_026328918.1 or WP_049775661.1.
- Octadecenoyl-CoA (n-C18:1CoA) ⇌ Trans-Octadec-2-enoyl-CoA in the cytosol. 3-cis-2-trans-enoyl-CoA isomerase (EC 5.3.3.8), encoded by WP_015716190.1 or WP_015716466.1.
- (S)-3-Hydroxyoctadecanoyl-CoA ⇌ H2O + Trans-Octadec-2-enoyl-CoA in the cytosol. 3-hydroxyacyl-CoA dehydratase (3-hydroxyoctadecanoyl-CoA) (EC 4.2.1.134), encoded by WP_015716190.1 or WP_015716466.1.
- 3-Oxooctadecanoyl-CoA + H+ + NADH ⇌ (S)-3-Hydroxyoctadecanoyl-CoA + NAD+ in the cytosol. 3-hydroxyacyl-CoA dehydrogenase (3-oxooctadecanoyl-CoA), peroxisomal (EC 1.1.1.35), encoded by WP_015716710.1.
- 3-Oxododecanoyl-CoA + H+ + NADH ⇌ (S)-3-Hydroxydodecanoyl-CoA + NAD+ in the cytosol. 3-hydroxyacyl-CoA dehydrogenase (3-oxododecanoyl-CoA) (EC 1.1.1.35), encoded by WP_015716710.1 or WP_015717213.1.
- (S)-3-Hydroxydodecanoyl-CoA + NAD+ → 3-Oxododecanoyl-CoA + H+ + NADH in the cytosol. 3-hydroxyacyl-CoA dehydrogenase (3-oxododecanoyl-CoA) (EC 1.1.1.35), encoded by WP_015716801.1.
- 3-Oxotetradecanoyl-CoA + H+ + NADH ⇌ (S)-3-Hydroxytetradecanoyl-CoA + NAD+ in the cytosol. 3-hydroxyacyl-CoA dehydrogenase (3-oxotetradecanoyl-CoA) (EC 1.1.1.35), encoded by WP_015716710.1 or WP_015717213.1.
- (S)-3-Hydroxytetradecanoyl-CoA + NAD+ → 3-Oxotetradecanoyl-CoA + H+ + NADH in the cytosol. 3-hydroxyacyl-CoA dehydrogenase (3-oxotetradecanoyl-CoA) (EC 1.1.1.35), encoded by WP_015716801.1.